One subsystem of GCA_000156175.1 (dienerlab/2026_strain_course), a genome-scale metabolic model of an organism or community that the file does not name: 4 reactions and 1 gene.

1. L-Leucine:2-oxoglutarate aminotransferase, EC 2.6.1.42
   2-Oxoglutarate + L-Leucine ⇌ L-Glutamate + 4MOP  (cytosol)
   Genes: GG692711_1_118

2. L-Valine:2-oxoglutarate aminotransferase, EC 2.6.1.42
   2-Oxoglutarate + L-Valine ⇌ L-Glutamate + 3-Methyl-2-oxobutanoate  (cytosol)
   Genes: GG692711_1_118

3. L-Isoleucine:2-oxoglutarate aminotransferase, EC 2.6.1.42
   2-Oxoglutarate + L-Isoleucine ⇌ L-Glutamate + 3MOP  (cytosol)
   Genes: GG692711_1_118

4. 2-iminopropanoate deaminase, EC 3.5.99.10
   H2O + 2-iminiopropanoate → NH3 + Pyruvate  (cytosol)

Subsystem: L-isoleucine biosynthesis I (from threonine)